Cell Envelope Biosynthesis in Lactococcus garvieae ATCC 49156
Subsystem of EMBL GEMs Lactococcus garvieae ATCC 49156, a genome-scale metabolic model of Lactococcus garvieae ATCC 49156. It holds 111 reactions and 34 genes.
The model file names no subsystems; reactions are grouped by the subsystem or pathway that their identifiers have in BiGG, VMH, KEGG or MetaCyc, so a group may be only a fragment of its pathway.

- Acetoacetyl-ACP + H+ + NADPH ⇌ (3R)-3-Hydroxyacyl-[acyl-carrier protein] + NADP+ in the cytosol. 3-oxoacyl-[acyl-carrier-protein] reductase (n-C4:0) (EC 1.1.1.100), encoded by WP_014024415.1 or WP_014024425.1 or WP_014024990.1.
- (3R)-3-Hydroxyacyl-[acyl-carrier protein] → But-2-enoyl-[acyl-carrier protein] + H2O in the cytosol. 3-hydroxyacyl-[acyl-carrier-protein] dehydratase (n-C4:0) (EC 4.2.1.58), encoded by fabZ.
- But-2-enoyl-[acyl-carrier protein] + H+ + NADH → Butyryl-ACP (n-C4:0ACP) + NAD+ in the cytosol. Enoyl-[acyl-carrier-protein] reductase (NADH) (n-C4:0) (EC 2.3.1.-), encoded by fabI.
- Butyryl-ACP (n-C4:0ACP) + H+ + Malonyl-[acyl-carrier protein] → 3-Oxohexanoyl-[acyl-carrier protein] + Acyl carrier protein + CO2 in the cytosol. 3-oxoacyl-[acyl-carrier-protein] synthase (n-C6:0) (EC 2.3.1.86), encoded by fabF or I6G86_RS09230.
- 3-Oxohexanoyl-[acyl-carrier protein] + H+ + NADPH ⇌ (R)-3-Hydroxyhexanoyl-[acyl-carrier protein] + NADP+ in the cytosol. 3-oxoacyl-[acyl-carrier-protein] reductase (n-C6:0) (EC 2.3.1.86), encoded by WP_014024415.1 or WP_014024425.1 or WP_014024990.1.
- (R)-3-Hydroxyhexanoyl-[acyl-carrier protein] → H2O + Trans-Hex-2-enoyl-[acyl-carrier protein] in the cytosol. 3-hydroxyacyl-[acyl-carrier-protein] dehydratase (n-C6:0) (EC 4.2.1.59), encoded by fabZ.
- H+ + NADH + Trans-Hex-2-enoyl-[acyl-carrier protein] → Hexanoyl-ACP (n-C6:0ACP) + NAD+ in the cytosol. Enoyl-[acyl-carrier-protein] reductase (NADH) (n-C6:0) (EC 2.3.1.-), encoded by fabI.
- H+ + Hexanoyl-ACP (n-C6:0ACP) + Malonyl-[acyl-carrier protein] → 3-Oxooctanoyl-[acyl-carrier protein] + Acyl carrier protein + CO2 in the cytosol. 3-oxoacyl-[acyl-carrier-protein] synthase (n-C8:0) (EC 2.3.1.86), encoded by fabF or I6G86_RS09230.
- 3-Oxooctanoyl-[acyl-carrier protein] + H+ + NADPH ⇌ (R)-3-Hydroxyoctanoyl-[acyl-carrier protein] + NADP+ in the cytosol. 3-oxoacyl-[acyl-carrier-protein] reductase (n-C8:0) (EC 2.3.1.86), encoded by WP_014024415.1 or WP_014024425.1 or WP_014024990.1.
- (R)-3-Hydroxyoctanoyl-[acyl-carrier protein] → H2O + Trans-Oct-2-enoyl-[acyl-carrier protein] in the cytosol. 3-hydroxyacyl-[acyl-carrier-protein] dehydratase (n-C8:0) (EC 4.2.1.59), encoded by fabZ.
- H+ + NADH + Trans-Oct-2-enoyl-[acyl-carrier protein] → NAD+ + Octanoyl-ACP (n-C8:0ACP) in the cytosol. Enoyl-[acyl-carrier-protein] reductase (NADH) (n-C8:0) (EC 2.3.1.-), encoded by fabI.
- H+ + Malonyl-[acyl-carrier protein] + Octanoyl-ACP (n-C8:0ACP) → 3-Oxodecanoyl-[acyl-carrier protein] + Acyl carrier protein + CO2 in the cytosol. 3-oxoacyl-[acyl-carrier-protein] synthase (n-C10:0) (EC 2.3.1.86), encoded by fabF or I6G86_RS09230.
- 3-Oxodecanoyl-[acyl-carrier protein] + H+ + NADPH ⇌ (R)-3-Hydroxydecanoyl-[acyl-carrier protein] + NADP+ in the cytosol. 3-oxoacyl-[acyl-carrier-protein] reductase (n-C10:0) (EC 2.3.1.86), encoded by WP_014024415.1 or WP_014024425.1 or WP_014024990.1.
- (R)-3-Hydroxydecanoyl-[acyl-carrier protein] → H2O + Trans-Dec-2-enoyl-[acyl-carrier protein] in the cytosol. 3-hydroxyacyl-[acyl-carrier-protein] dehydratase (n-C10:0) (EC 4.2.1.59), encoded by fabZ.
- H+ + NADH + Trans-Dec-2-enoyl-[acyl-carrier protein] → Decanoyl-ACP (n-C10:0ACP) + NAD+ in the cytosol. Enoyl-[acyl-carrier-protein] reductase (NADH) (n-C10:0) (EC 2.3.1.-), encoded by fabI.
- Decanoyl-ACP (n-C10:0ACP) + H+ + Malonyl-[acyl-carrier protein] → 3-Oxododecanoyl-[acyl-carrier protein] + Acyl carrier protein + CO2 in the cytosol. 3-oxoacyl-[acyl-carrier-protein] synthase (n-C12:0) (EC 2.3.1.86), encoded by fabF or I6G86_RS09230.
- 3-Oxododecanoyl-[acyl-carrier protein] + H+ + NADPH ⇌ (R)-3-Hydroxydodecanoyl-[acyl-carrier protein] + NADP+ in the cytosol. 3-oxoacyl-[acyl-carrier-protein] reductase (n-C12:0) (EC 2.3.1.86), encoded by WP_014024415.1 or WP_014024425.1 or WP_014024990.1.
- (R)-3-Hydroxydodecanoyl-[acyl-carrier protein] → H2O + Trans-Dodec-2-enoyl-[acyl-carrier protein] in the cytosol. 3-hydroxyacyl-[acyl-carrier-protein] dehydratase (n-C12:0) (EC 4.2.1.59), encoded by fabZ.
- H+ + NADH + Trans-Dodec-2-enoyl-[acyl-carrier protein] → Dodecanoyl-ACP (n-C12:0ACP) + NAD+ in the cytosol. Enoyl-[acyl-carrier-protein] reductase (NADH) (n-C12:0) (EC 2.3.1.-), encoded by fabI.
- Dodecanoyl-ACP (n-C12:0ACP) + H+ + Malonyl-[acyl-carrier protein] → 3-Oxotetradecanoyl-[acyl-carrier protein] + Acyl carrier protein + CO2 in the cytosol. 3-oxoacyl-[acyl-carrier-protein] synthase (n-C14:0) (EC 2.3.1.86), encoded by fabF or I6G86_RS09230.
- 3-Oxotetradecanoyl-[acyl-carrier protein] + H+ + NADPH ⇌ (R)-3-Hydroxytetradecanoyl-[acyl-carrier protein] + NADP+ in the cytosol. 3-oxoacyl-[acyl-carrier-protein] reductase (n-C14:0) (EC 2.3.1.86), encoded by WP_014024415.1 or WP_014024425.1 or WP_014024990.1.
- (R)-3-Hydroxytetradecanoyl-[acyl-carrier protein] → H2O + Trans-Tetradec-2-enoyl-[acyl-carrier protein] in the cytosol. 3-hydroxyacyl-[acyl-carrier-protein] dehydratase (n-C14:0) (EC 4.2.1.59), encoded by fabZ.
- H+ + NADH + Trans-Tetradec-2-enoyl-[acyl-carrier protein] → Myristoyl-ACP (n-C14:0ACP) + NAD+ in the cytosol. Enoyl-[acyl-carrier-protein] reductase (NADH) (n-C14:0) (EC 2.3.1.-), encoded by fabI.
- H+ + Malonyl-[acyl-carrier protein] + Myristoyl-ACP (n-C14:0ACP) → 3-Oxohexadecanoyl-[acyl-carrier protein] + Acyl carrier protein + CO2 in the cytosol. 3-oxoacyl-[acyl-carrier-protein] synthase (n-C16:0) (EC 2.3.1.86), encoded by fabF or I6G86_RS09230.
- 3-Oxohexadecanoyl-[acyl-carrier protein] + H+ + NADPH ⇌ R-3-hydroxypalmitoyl-[acyl-carrier protein] + NADP+ in the cytosol. 3-oxoacyl-[acyl-carrier-protein] reductase (n-C16:0) (EC 2.3.1.86), encoded by WP_014024415.1 or WP_014024425.1 or WP_014024990.1.
- R-3-hydroxypalmitoyl-[acyl-carrier protein] → H2O + Trans-Hexadec-2-enoyl-[acyl-carrier protein] in the cytosol. 3-hydroxyacyl-[acyl-carrier-protein] dehydratase (n-C16:0) (EC 4.2.1.59), encoded by fabZ.
- H+ + NADH + Trans-Hexadec-2-enoyl-[acyl-carrier protein] → NAD+ + Palmitoyl-ACP (n-C16:0ACP) in the cytosol. Enoyl-[acyl-carrier-protein] reductase (NADH) (n-C16:0) (EC 1.3.1.9), encoded by fabI.
- H+ + Malonyl-[acyl-carrier protein] + Palmitoyl-ACP (n-C16:0ACP) → 3-Oxooctadecanoyl-[acyl-carrier protein] + Acyl carrier protein + CO2 in the cytosol. 3-oxoacyl-[acyl-carrier-protein] synthase (n-C18:0) (EC 2.3.1.41), encoded by fabF or I6G86_RS09230.
- 3-Oxooctadecanoyl-[acyl-carrier protein] + H+ + NADPH ⇌ (R)-3-Hydroxyoctadecanoyl-[acyl-carrier protein] + NADP+ in the cytosol. 3-oxoacyl-[acyl-carrier-protein] reductase (n-C18:0) (EC 1.1.1.100), encoded by WP_014024415.1 or WP_014024425.1 or WP_014024990.1.
- (R)-3-Hydroxyoctadecanoyl-[acyl-carrier protein] → H2O + Trans-octadec-2-enoyl-[acyl-carrier protein] in the cytosol. 3-hydroxyacyl-[acyl-carrier-protein] dehydratase (n-C18:0) (EC 4.2.1.61), encoded by fabZ.
- H+ + NADH + Trans-octadec-2-enoyl-[acyl-carrier protein] → NAD+ + Octadecanoyl-ACP (n-C18:0ACP) in the cytosol. Enoyl-[acyl-carrier-protein] reductase (NADH) (n-C18:0) (EC 1.3.1.9), encoded by fabI.
- H+ + NADPH + Trans-octadec-2-enoyl-[acyl-carrier protein] → NADP+ + Octadecanoyl-ACP (n-C18:0ACP) in the cytosol. Enoyl-[acyl-carrier-protein] reductase (NADPH) (n-C18:0) (EC 1.3.1.10), encoded by fabI.
- Acyl carrier protein + ATP + Tetradecanoate (n-C14:0) → AMP + Myristoyl-ACP (n-C14:0ACP) + Diphosphate in the cytosol. Acyl-[acyl-carrier-protein] synthetase (n-C14:0) (EC 6.2.1.20), no gene assigned.
- Acyl carrier protein + ATP + Tetradecenoate (n-C14:1) → AMP + Diphosphate + Cis-tetradec-7-enoyl-[acyl-carrier protein] (n-C14:1) in the cytosol. Acyl-[acyl-carrier-protein] synthetase  (n-C14:1) (EC 6.2.1.20), no gene assigned.
- H+ + Malonyl-[acyl-carrier protein] + Cis-tetradec-7-enoyl-[acyl-carrier protein] (n-C14:1) → 3-oxo-cis-palm-9-eoyl-[acyl-carrier protein] + Acyl carrier protein + CO2 in the cytosol. 3-oxoacyl-[acyl-carrier-protein] synthase (n-C16:1) (EC 2.3.1.41), encoded by fabF or I6G86_RS09230.
- 3-oxo-cis-palm-9-eoyl-[acyl-carrier protein] + H+ + NADPH → (R)-3-hydroxy-cis-palm-9-eoyl-[acyl-carrier protein] + NADP+ in the cytosol. 3-oxoacyl-[acyl-carrier-protein] reductase (n-C16:1) (EC 1.1.1.100), encoded by WP_014024415.1 or WP_014024425.1 or WP_014024990.1.
- (R)-3-hydroxy-cis-palm-9-eoyl-[acyl-carrier protein] → H2O + Trans-3-cis-9-palmitoleoyl-[acyl-carrier protein] in the cytosol. 3-hydroxyacyl-[acyl-carrier-protein] dehydratase (n-C16:1) (EC 4.2.1.61), encoded by fabZ.
- H+ + NADH + Trans-3-cis-9-palmitoleoyl-[acyl-carrier protein] → Cis-hexadec-9-enoyl-[acyl-carrier protein] (n-C16:1) + NAD+ in the cytosol. Enoyl-[acyl-carrier-protein] reductase (NADH) (n-C16:1) (EC 1.3.1.9), encoded by fabI.
- H+ + Cis-hexadec-9-enoyl-[acyl-carrier protein] (n-C16:1) + Malonyl-[acyl-carrier protein] → 3-oxo-cis-vacc-11-enoyl-[acyl-carrier protein] + Acyl carrier protein + CO2 in the cytosol. 3-oxoacyl-[acyl-carrier-protein] synthase (n-C18:1) (EC 2.3.1.179), encoded by fabF or I6G86_RS09230.
- 3-oxo-cis-vacc-11-enoyl-[acyl-carrier protein] + H+ + NADPH → (R)-3-hydroxy-cis-vacc-11-enoyl-[acyl-carrier protein] + NADP+ in the cytosol. 3-oxoacyl-[acyl-carrier-protein] reductase (n-C18:1) (EC 1.1.1.100), encoded by WP_014024415.1 or WP_014024425.1 or WP_014024990.1.
- (R)-3-hydroxy-cis-vacc-11-enoyl-[acyl-carrier protein] → H2O + Trans-3-cis-11-vacceoyl-[acyl-carrier protein] in the cytosol. 3-hydroxyacyl-[acyl-carrier-protein] dehydratase (n-C18:1) (EC 4.2.1.61), encoded by fabZ.
- H+ + NADH + Trans-3-cis-11-vacceoyl-[acyl-carrier protein] → NAD+ + Cis-octadec-11-enoyl-[acyl-carrier protein] (n-C18:1) in the cytosol. Enoyl-[acyl-carrier-protein] reductase (NADH) (n-C18:1) (EC 1.3.1.9), encoded by fabI.
- H+ + NADPH + Trans-3-cis-11-vacceoyl-[acyl-carrier protein] → NADP+ + Cis-octadec-11-enoyl-[acyl-carrier protein] (n-C18:1) in the cytosol. Enoyl-[acyl-carrier-protein] reductase (NADPH) (n-C18:1) (EC 1.3.1.10), encoded by fabI.
- Acyl carrier protein + ATP + Hexadecanoate (n-C16:0) → AMP + Palmitoyl-ACP (n-C16:0ACP) + Diphosphate in the cytosol. Acyl-[acyl-carrier-protein] synthetase  (n-C16:0) (EC 6.2.1.20), no gene assigned.
- Acyl carrier protein + ATP + Hexadecenoate (n-C16:1) → AMP + Cis-hexadec-9-enoyl-[acyl-carrier protein] (n-C16:1) + Diphosphate in the cytosol. Acyl-[acyl-carrier-protein] synthetase  (n-C16:1), no gene assigned.
- Acyl carrier protein + ATP + Octadecenoate (n-C18:1) → AMP + Cis-octadec-11-enoyl-[acyl-carrier protein] (n-C18:1) + Diphosphate in the cytosol. Acyl-[acyl-carrier-protein] synthetase  (n-C18:1), no gene assigned.
- Acyl carrier protein + ATP + Octadecanoate (n-C18:0) → AMP + Octadecanoyl-ACP (n-C18:0ACP) + Diphosphate in the cytosol. Acyl-[acyl-carrier-protein] synthetase  (n-C18:0) (EC 6.2.1.20), no gene assigned.
- Acyl carrier protein + ATP + Dodecanoate (n-C12:0) → AMP + Dodecanoyl-ACP (n-C12:0ACP) + Diphosphate in the cytosol. Acyl-[acyl-carrier-protein] synthetase  (n-C12:0) (EC 6.2.1.), no gene assigned.
- H+ + NADPH + Trans-3-cis-9-palmitoleoyl-[acyl-carrier protein] → Cis-hexadec-9-enoyl-[acyl-carrier protein] (n-C16:1) + NADP+ in the cytosol. Enoyl-[acyl-carrier-protein] reductase (NADPH) (n-C16:1) (EC 1.3.1.10), encoded by fabI.
- H+ + NADPH + Trans-Hexadec-2-enoyl-[acyl-carrier protein] → NADP+ + Palmitoyl-ACP (n-C16:0ACP) in the cytosol. Enoyl-[acyl-carrier-protein] reductase (NADPH) (n-C16:0) (EC 1.3.1.10), encoded by fabI.
- H+ + NADPH + Trans-Tetradec-2-enoyl-[acyl-carrier protein] → Myristoyl-ACP (n-C14:0ACP) + NADP+ in the cytosol. Enoyl-[acyl-carrier-protein] reductase (NADPH) (n-C14:0) (EC 2.3.1.86), encoded by fabI.
- H+ + NADPH + Trans-Dodec-2-enoyl-[acyl-carrier protein] → Dodecanoyl-ACP (n-C12:0ACP) + NADP+ in the cytosol. Enoyl-[acyl-carrier-protein] reductase (NADPH) (n-C12:0) (EC 2.3.1.86), encoded by fabI.
- H+ + NADPH + Trans-Dec-2-enoyl-[acyl-carrier protein] → Decanoyl-ACP (n-C10:0ACP) + NADP+ in the cytosol. Enoyl-[acyl-carrier-protein] reductase (NADPH) (n-C10:0) (EC 2.3.1.86), encoded by fabI.
- Trans-Dec-2-enoyl-[acyl-carrier protein] ⇌ Cis-dec-3-enoyl-[acyl-carrier protein] (n-C10:1) in the cytosol. Trans-2-decenoyl-ACP isomerase, no gene assigned.
- Cis-dec-3-enoyl-[acyl-carrier protein] (n-C10:1) + H+ + Malonyl-[acyl-carrier protein] → 3-oxo-cis-dodec-5-enoyl-[acyl-carrier protein] + Acyl carrier protein + CO2 in the cytosol. 3-oxoacyl-[acyl-carrier-protein] synthase (n-C12:1) (EC 2.3.1.41), encoded by fabF or I6G86_RS09230.
- 3-oxo-cis-dodec-5-enoyl-[acyl-carrier protein] + H+ + NADPH → (R)-3-hydroxy-cis-dodec-5-enoyl-[acyl-carrier protein] + NADP+ in the cytosol. 3-oxoacyl-[acyl-carrier-protein] reductase (n-C12:1) (EC 1.1.1.100), encoded by WP_014024415.1 or WP_014024425.1 or WP_014024990.1.
- (R)-3-hydroxy-cis-dodec-5-enoyl-[acyl-carrier protein] → H2O + Trans-3-cis-5-dodecenoyl-[acyl-carrier protein] in the cytosol. 3-hydroxyacyl-[acyl-carrier-protein] dehydratase (n-C12:1) (EC 4.2.1.61), encoded by fabZ.
- H+ + NADH + Trans-3-cis-5-dodecenoyl-[acyl-carrier protein] → Cis-dodec-5-enoyl-[acyl-carrier protein] (n-C12:1) + NAD+ in the cytosol. Enoyl-[acyl-carrier-protein] reductase (NADH) (n-C12:1) (EC 1.3.1.9), encoded by fabI.
- Cis-dodec-5-enoyl-[acyl-carrier protein] (n-C12:1) + H+ + Malonyl-[acyl-carrier protein] → 3-oxo-cis-myristol-7-eoyl-[acyl-carrier protein] + Acyl carrier protein + CO2 in the cytosol. 3-oxoacyl-[acyl-carrier-protein] synthase (n-C14:1) (EC 2.3.1.41), encoded by fabF or I6G86_RS09230.
- 3-oxo-cis-myristol-7-eoyl-[acyl-carrier protein] + H+ + NADPH → (R)-3-hydroxy-cis-myristol-7-eoyl-[acyl-carrier protein] + NADP+ in the cytosol. 3-oxoacyl-[acyl-carrier-protein] reductase (n-C14:1) (EC 1.1.1.100), encoded by WP_014024415.1 or WP_014024425.1 or WP_014024990.1.
- (R)-3-hydroxy-cis-myristol-7-eoyl-[acyl-carrier protein] → H2O + Trans-3-cis-7-myristoleoyl-[acyl-carrier protein] in the cytosol. 3-hydroxyacyl-[acyl-carrier-protein] dehydratase (n-C14:1) (EC 4.2.1.61), encoded by fabZ.
- H+ + NADH + Trans-3-cis-7-myristoleoyl-[acyl-carrier protein] → NAD+ + Cis-tetradec-7-enoyl-[acyl-carrier protein] (n-C14:1) in the cytosol. Enoyl-[acyl-carrier-protein] reductase (NADH) (n-C14:1) (EC 1.3.1.9), encoded by fabI.
- H+ + NADPH + Trans-3-cis-7-myristoleoyl-[acyl-carrier protein] → NADP+ + Cis-tetradec-7-enoyl-[acyl-carrier protein] (n-C14:1) in the cytosol. Enoyl-[acyl-carrier-protein] reductase (NADPH) (n-C14:1) (EC 1.3.1.10), encoded by fabI.
- H+ + NADPH + Trans-3-cis-5-dodecenoyl-[acyl-carrier protein] → Cis-dodec-5-enoyl-[acyl-carrier protein] (n-C12:1) + NADP+ in the cytosol. Enoyl-[acyl-carrier-protein] reductase (NADPH) (n-C12:1) (EC 1.3.1.10), encoded by fabI.
- H2O + Octanoyl-ACP (n-C8:0ACP) → Acyl carrier protein + H+ + Octanoate (n-C8:0) in the cytosol. Fatty-acyl-ACP hydrolase (EC 3.1.2.21), no gene assigned.
- H+ + NADPH + Trans-Oct-2-enoyl-[acyl-carrier protein] → NADP+ + Octanoyl-ACP (n-C8:0ACP) in the cytosol. Enoyl-[acyl-carrier-protein] reductase (NADPH) (n-C8:0) (EC 2.3.1.86), encoded by fabI.
- H+ + NADPH + Trans-Hex-2-enoyl-[acyl-carrier protein] → Hexanoyl-ACP (n-C6:0ACP) + NADP+ in the cytosol. Enoyl-[acyl-carrier-protein] reductase (NADPH) (n-C6:0) (EC 2.3.1.86), encoded by fabI.
- But-2-enoyl-[acyl-carrier protein] + H+ + NADPH → Butyryl-ACP (n-C4:0ACP) + NADP+ in the cytosol. Enoyl-[acyl-carrier-protein] reductase (NADPH) (n-C4:0) (EC 2.3.1.86), encoded by fabI.
- 2 D-Alanine + ATP ⇌ ADP + D-Alanyl-D-alanine + H+ + Phosphate in the cytosol. D-alanine-D-alanine ligase (reversible) (EC 6.3.2.4), encoded by WP_014024209.1.
- D-Alanyl-D-alanine + ATP + UDP-N-acetylmuramoyl-L-alanyl-D-gamma-glutamyl-meso-2,6-diaminopimelate → ADP + H+ + Phosphate + UDP-N-acetylmuramoyl-L-alanyl-D-glutamyl-meso-2,6-diaminopimeloyl-D-alanyl-D-alanine in the cytosol. UDP-N-acetylmuramoyl-L-alanyl-D-glutamyl-meso-2,6-diaminopimeloyl-D-alanyl-D-alanine synthetase (EC 6.3.2.10), encoded by WP_014024210.1.
- Undecaprenyl phosphate + UDP-N-acetylmuramoyl-L-alanyl-D-glutamyl-meso-2,6-diaminopimeloyl-D-alanyl-D-alanine → Undecaprenyl-diphospho-N-acetylmuramoyl-L-alanyl-D-glutamyl-meso-2,6-diaminopimeloyl-D-alanyl-D-alanine + UMP in the cytosol. Phospho-N-acetylmuramoyl-pentapeptide-transferase (meso-2,6-diaminopimelate) (EC 2.7.8.13), encoded by WP_014024477.1.
- UDP-N-acetyl-D-glucosamine + Undecaprenyl-diphospho-N-acetylmuramoyl-L-alanyl-D-glutamyl-meso-2,6-diaminopimeloyl-D-alanyl-D-alanine → H+ + Undecaprenyl-diphospho-N-acetylmuramoyl-(N-acetylglucosamine)-L-ala-D-glu-meso-2,6-diaminopimeloyl-D-ala-D-ala + UDP in the cytosol. UDP-N-acetylglucosamine-N-acetylmuramyl-(pentapeptide)pyrophosphoryl-undecaprenol N-acetylglucosamine transferase (EC 2.4.1.227), encoded by WP_014024355.1.
- Undecaprenyl-diphospho-N-acetylmuramoyl-(N-acetylglucosamine)-L-ala-D-glu-meso-2,6-diaminopimeloyl-D-ala-D-ala [cytosol] ⇌ Undecaprenyl-diphospho-N-acetylmuramoyl-(N-acetylglucosamine)-L-ala-D-glu-meso-2,6-diaminopimeloyl-D-ala-D-ala [extracellular space]. PBP substrate translocator, no gene assigned.
- Two linked disacharide pentapeptide murein units (uncrosslinked, middle of chain) + Undecaprenyl-diphospho-N-acetylmuramoyl-(N-acetylglucosamine)-L-ala-D-glu-meso-2,6-diaminopimeloyl-D-ala-D-ala → H+ + Three linked disacharide pentapeptide murein units (uncrosslinked, middle of chain) + Undecaprenyl diphosphate in the extracellular space. Murein polymerizing transglycosylase 2 (three linked units), encoded by WP_014024293.1.
- Three linked disacharide pentapeptide murein units (uncrosslinked, middle of chain) → 2 D-Alanine + Three disacharide linked murein units (pentapeptide crosslinked tetrapeptide (A2pm->D-ala) tetrapeptide corsslinked tetrapeptide (A2pm->D-ala)) (middle of chain) in the extracellular space. Murein crosslinking transpeptidase 1A:(A2pm->D-ala) (periplasm), encoded by WP_014024293.1.
- H2O + Three disacharide linked murein units (pentapeptide crosslinked tetrapeptide (A2pm->D-ala) tetrapeptide corsslinked tetrapeptide (A2pm->D-ala)) (middle of chain) → D-Alanine + Three disacharide linked murein units (tetrapeptide crosslinked tetrapeptide (A2pm->D-ala) & tetrapeptide corsslinked tetrapeptide (A2pm->D-ala)) (middle of chain) in the extracellular space. Murein D,D-carboxypeptidase (murein5px4px4p) (periplasm) (EC 3.4.16.4), encoded by WP_014025545.1.
- H2O + Undecaprenyl diphosphate → H+ + Phosphate + Undecaprenyl phosphate in the extracellular space. Undecaprenyl-diphosphatase (periplasm), encoded by I6G86_RS06885.
- 2 Undecaprenyl-diphospho-N-acetylmuramoyl-(N-acetylglucosamine)-L-ala-D-glu-meso-2,6-diaminopimeloyl-D-ala-D-ala → 2 H+ + Two linked disacharide pentapeptide murein units (uncrosslinked, middle of chain) + 2 Undecaprenyl diphosphate in the extracellular space. Murein polymerizing transglycosylase, encoded by WP_014024293.1.
- Two linked disacharide pentapeptide murein units (uncrosslinked, middle of chain) → D-Alanine + Two disacharide linked murein units, pentapeptide crosslinked tetrapeptide (A2pm->D-ala) (middle of chain) in the extracellular space. Murein crosslinking transpeptidase 1A:(A2pm->D-ala) (periplasm), encoded by WP_014024293.1.
- H2O + Two disacharide linked murein units, pentapeptide crosslinked tetrapeptide (A2pm->D-ala) (middle of chain) → D-Alanine + Two disacharide linked murein units, tetrapeptide corsslinked tetrapeptide (A2pm->D-ala) (middle of chain) in the extracellular space. Murein D,D-carboxypeptidase (murein5px4p) (periplasm) (EC 3.4.16.4), encoded by WP_014025545.1.
- Two linked disacharide pentapeptide murein units (uncrosslinked, middle of chain) → D-Alanyl-D-alanine + Two disacharide linked murein units, pentapeptide corsslinked tripeptide (A2pm->A2pm) (middle of chain) in the extracellular space. Murein crosslinking transpeptidase 1B:(A2pm->A2pm) (periplasm), encoded by WP_014024293.1.
- H2O + Two linked disacharide pentapeptide murein units (uncrosslinked, middle of chain) → D-Alanine + Two linked disacharide pentapeptide and tetrapeptide murein units (uncrosslinked, middle of chain) in the extracellular space. Murein D,D-carboxypeptidase (murein5p5p) (periplasm) (EC 3.4.16.4), encoded by WP_014025545.1.
- H2O + Two linked disacharide pentapeptide and tetrapeptide murein units (uncrosslinked, middle of chain) → D-Alanine + Two linked disacharide tetrapeptide murein units (uncrosslinked, middle of chain) in the extracellular space. Murein D,D-carboxypeptidase (murein5p4p) (periplasm) (EC 3.4.16.4), encoded by WP_014025545.1.
- ATP [cytosol] + CoA [cytosol] + H+ [periplasm] + Tetradecenoate (n-C14:1) [periplasm] → AMP [cytosol] + H+ [cytosol] + Diphosphate [cytosol] + Tetradecenoyl-CoA (n-C14:1CoA) [cytosol]. Fatty-acid-CoA ligase (tetradecenoate transport via vectoral Co-A coupling), no gene assigned.
- H2O + Tetradecenoyl-CoA (n-C14:1CoA) → CoA + H+ + Tetradecenoate (n-C14:1) in the cytosol. Fatty-acid-CoA thioesterase (tetradecenoate), no gene assigned.
- ATP [cytosol] + CoA [cytosol] + H+ [periplasm] + Hexadecenoate (n-C16:1) [periplasm] → AMP [cytosol] + H+ [cytosol] + Hexadecenoyl-CoA (n-C16:1CoA) [cytosol] + Diphosphate [cytosol]. Fatty-acid-CoA ligase (hexadecenoate transport via vectoral Co-A coupling), no gene assigned.
- H2O + Hexadecenoyl-CoA (n-C16:1CoA) → CoA + H+ + Hexadecenoate (n-C16:1) in the cytosol. Fatty-acid-CoA thioesterase (hexadecenoate), no gene assigned.
- Acetyl-CoA + D-Glucosamine 1-phosphate → N-Acetyl-D-glucosamine 1-phosphate + CoA + H+ in the cytosol. Glucosamine-1-phosphate N-acetyltransferase (EC 2.3.1.157), encoded by WP_014025329.1.
- N-Acetyl-D-glucosamine 1-phosphate + H+ + UTP → Diphosphate + UDP-N-acetyl-D-glucosamine in the cytosol. UDP-N-acetylglucosamine diphosphorylase (EC 2.7.7.23), encoded by WP_014025329.1.
- Phosphoenolpyruvate + UDP-N-acetyl-D-glucosamine → Phosphate + UDP-N-acetyl-3-O-(1-carboxyvinyl)-D-glucosamine in the cytosol. UDP-N-acetylglucosamine 1-carboxyvinyltransferase (EC 2.5.1.7), encoded by I6G86_RS03260 or murA.
- H+ + NADPH + UDP-N-acetyl-3-O-(1-carboxyvinyl)-D-glucosamine → NADP+ + UDP-N-acetylmuramate in the cytosol. UDP-N-acetylenolpyruvoylglucosamine reductase (EC 1.3.1.98), encoded by murB.
- L-Alanine + ATP + UDP-N-acetylmuramate → ADP + H+ + Phosphate + UDP-N-acetylmuramoyl-L-alanine in the cytosol. UDP-N-acetylmuramoyl-L-alanine synthetase (EC 6.3.2.8), encoded by WP_003133301.1.
- ATP + D-Glutamate + UDP-N-acetylmuramoyl-L-alanine → ADP + H+ + Phosphate + UDP-N-acetylmuramoyl-L-alanyl-D-glutamate in the cytosol. UDP-N-acetylmuramoyl-L-alanyl-D-glutamate synthetase (EC 6.3.2.9), encoded by WP_014024354.1.
- Meso-2,6-Diaminoheptanedioate + ATP + UDP-N-acetylmuramoyl-L-alanyl-D-glutamate → ADP + H+ + Phosphate + UDP-N-acetylmuramoyl-L-alanyl-D-gamma-glutamyl-meso-2,6-diaminopimelate in the cytosol. UDP-N-acetylmuramoyl-L-alanyl-D-glutamyl-meso-2,6-diaminopimelate synthetase (EC 6.3.2.13), encoded by WP_014024324.1 or murT.
- CTP + D-Glucose 1-phosphate + H+ ⇌ Diphosphate + CDP-glucose in the cytosol. Alpha-D-glucose cytidylyltransferase (EC 2.7.7.33), no gene assigned.
- CDP-glucose → H2O + CDP-4-dehydro-6-deoxy-D-glucose in the cytosol. CDP glucose 4 6 dehydratase (EC 4.2.1.45), no gene assigned.
- H+ + NADH + CDP-4-dehydro-6-deoxy-D-glucose → H2O + NAD+ + CDP-4-dehydro-3-6-dideoxy-D-glucose in the cytosol. CDP 4 dehydro 6 deoxyglucose reductase, no gene assigned.
- H+ + NADH + CDP-4-dehydro-3-6-dideoxy-D-glucose → NAD+ + CDP-abequose in the cytosol. CDP abequose synthase, no gene assigned.
- DTTP + D-Glucose 1-phosphate + H+ → DTDPglucose + Diphosphate in the cytosol. Glucose-1-phosphate thymidylyltransferase (EC 2.7.7.24), encoded by WP_014024149.1 or WP_014024156.1.
- DTDPglucose → DTDP-4-dehydro-6-deoxy-D-glucose + H2O in the cytosol. DTDPglucose 4,6-dehydratase (EC 4.2.1.46), encoded by rfbB or WP_014024157.1.
- DTDP-4-dehydro-6-deoxy-D-glucose → DTDP-4-dehydro-6-deoxy-L-mannose in the cytosol. DTDP-4-dehydrorhamnose 3,5-epimerase (EC 5.1.3.13), encoded by I6G86_RS01285.
- DTDP-4-dehydro-6-deoxy-L-mannose + H+ + NADPH → DTDP-L-rhamnose + NADP+ in the cytosol. DTDP-4-dehydrorhamnose reductase (EC 1.1.1.133), encoded by rfbD or WP_014024190.1.
- D-Glucose 1-phosphate + H+ + UTP → Diphosphate + UDPglucose in the cytosol. UTP-glucose-1-phosphate uridylyltransferase (irreversible) (EC 2.7.7.9), encoded by galU.
- D-Fructose 6-phosphate + L-Glutamine → D-Glucosamine 6-phosphate + L-Glutamate in the cytosol. Glutamine-fructose-6-phosphate transaminase (EC 2.6.1.16), encoded by glmS.
- D-Glucosamine 1-phosphate ⇌ D-Glucosamine 6-phosphate in the cytosol. Phosphoglucosamine mutase (EC 5.4.2.10), encoded by WP_003133947.1.
- D-Glutamate ⇌ L-Glutamate in the cytosol. Glutamate racemase (EC 5.1.1.3), encoded by WP_014024838.1.
- GDP + H+ + D-Mannose 1-phosphate → GDP-D-mannose + Phosphate in the cytosol. Mannose-1-phosphate guanylyltransferase (GDP) (EC 2.7.7.22), no gene assigned.
- H2O + Two linked disacharide pentapeptide and tripeptide murein units (uncrosslinked, middle of chain) → D-Alanine + Two linked disacharide tetrapeptide and tripeptide murein units (uncrosslinked, middle of chain) in the extracellular space. Murein D,D-carboxypeptidase (murein5p3p) (periplasm) (EC 3.4.16.4), encoded by WP_014025545.1.
- H2O + 1D-myo-Inositol 1-phosphate → Myo-Inositol + Phosphate in the cytosol. Myo-inositol 1-phosphatase (EC 3.1.3.25), encoded by WP_016171002.1.
- Acetyl-CoA + Undecaprenyl diphosphate galactose-rhamnose-mannose-abequose → CoA + Undecaprenyl diphosphate galactose-rhamnose-mannose-abequose-acetyl in the cytosol. O-antigen Acetyl-Transferase, no gene assigned.
- H2O + Undecaprenyl diphosphate → H+ + Phosphate + Undecaprenyl phosphate in the cytosol. Undecaprenyl-diphosphatase, encoded by I6G86_RS06885.